Pathway: Fatty acid biosynthesis - Bifidobacterium longum subsp. longum JDM301
KEGG pathway bll00061
Organism: Bifidobacterium longum subsp. longum JDM301 (Prokaryotes > Bacteria > Actinomycetota > Bifidobacterium)
Projected from a reference pathway through KEGG orthologs, so not all of it need apply to this organism.
Class: Metabolism > Lipid metabolism

## Fatty acid biosynthesis, elongation (module M00083, complete in this genome)
(1) Acetyl-[acyl-carrier protein] + Malonyl-[acyl-carrier protein] => Acetoacetyl-[acp]. Acetyl-[acyl-carrier protein] + Malonyl-[acyl-carrier protein] <=> Acetoacetyl-[acp] + CO2 + Acyl-carrier protein (R04355, EC 2.3.1.-). Catalysed by fatty acid synthase, bacteria type: BLJ_1807.
(2) Acetoacetyl-[acp] <=> (3R)-3-Hydroxybutanoyl-[acyl-carrier protein]. (3R)-3-Hydroxybutanoyl-[acyl-carrier protein] + NADP+ <=> Acetoacetyl-[acp] + NADPH + H+ (R04533, EC 2.3.1.-). Catalysed by fatty acid synthase, bacteria type: BLJ_1807.
(3) (3R)-3-Hydroxybutanoyl-[acyl-carrier protein] <=> But-2-enoyl-[acyl-carrier protein]. (3R)-3-Hydroxybutanoyl-[acyl-carrier protein] <=> But-2-enoyl-[acyl-carrier protein] + H2O (R04428, EC 2.3.1.-). Catalysed by fatty acid synthase, bacteria type: BLJ_1807.
(4) But-2-enoyl-[acyl-carrier protein] <=> Butyryl-[acp]. Butyryl-[acp] + NAD+ <=> But-2-enoyl-[acyl-carrier protein] + NADH + H+ (R04429, EC 2.3.1.-). Catalysed by fatty acid synthase, bacteria type: BLJ_1807.
(5) Butyryl-[acp] + Malonyl-[acyl-carrier protein] => 3-Oxohexanoyl-[acp]. Butyryl-[acp] + Malonyl-[acyl-carrier protein] <=> 3-Oxohexanoyl-[acp] + CO2 + Acyl-carrier protein (R04952, EC 2.3.1.-). Catalysed by fatty acid synthase, bacteria type: BLJ_1807.
(6) 3-Oxohexanoyl-[acp] <=> (3R)-3-Hydroxyhexanoyl-[acyl-carrier protein]. (3R)-3-Hydroxyhexanoyl-[acyl-carrier protein] + NADP+ <=> 3-Oxohexanoyl-[acp] + NADPH + H+ (R04953, EC 2.3.1.-). Catalysed by fatty acid synthase, bacteria type: BLJ_1807.
(7) (3R)-3-Hydroxyhexanoyl-[acyl-carrier protein] <=> trans-Hex-2-enoyl-[acp]. (3R)-3-Hydroxyhexanoyl-[acyl-carrier protein] <=> trans-Hex-2-enoyl-[acp] + H2O (R04954, EC 2.3.1.-). Catalysed by fatty acid synthase, bacteria type: BLJ_1807.
(8) trans-Hex-2-enoyl-[acp] <=> Hexanoyl-[acp]. Hexanoyl-[acp] + NAD+ <=> trans-Hex-2-enoyl-[acp] + NADH + H+ (R04955, EC 2.3.1.-). Catalysed by fatty acid synthase, bacteria type: BLJ_1807.
(9) Hexanoyl-[acp] + Malonyl-[acyl-carrier protein] => 3-Oxooctanoyl-[acp]. Hexanoyl-[acp] + Malonyl-[acyl-carrier protein] <=> 3-Oxooctanoyl-[acp] + CO2 + Acyl-carrier protein (R04957, EC 2.3.1.-). Catalysed by fatty acid synthase, bacteria type: BLJ_1807.
(10) 3-Oxooctanoyl-[acp] <=> (3R)-3-Hydroxyoctanoyl-[acyl-carrier protein]. (3R)-3-Hydroxyoctanoyl-[acyl-carrier protein] + NADP+ <=> 3-Oxooctanoyl-[acp] + NADPH + H+ (R04536, EC 2.3.1.-). Catalysed by fatty acid synthase, bacteria type: BLJ_1807.
(11) (3R)-3-Hydroxyoctanoyl-[acyl-carrier protein] <=> trans-Oct-2-enoyl-[acp]. (3R)-3-Hydroxyoctanoyl-[acyl-carrier protein] <=> trans-Oct-2-enoyl-[acp] + H2O (R04537, EC 2.3.1.-). Catalysed by fatty acid synthase, bacteria type: BLJ_1807.
(12) trans-Oct-2-enoyl-[acp] <=> Octanoyl-[acp]. Octanoyl-[acp] + NAD+ <=> trans-Oct-2-enoyl-[acp] + NADH + H+ (R04958, EC 2.3.1.-). Catalysed by fatty acid synthase, bacteria type: BLJ_1807.
(13) Octanoyl-[acp] + Malonyl-[acyl-carrier protein] => 3-Oxodecanoyl-[acp]. Octanoyl-[acp] + Malonyl-[acyl-carrier protein] <=> 3-Oxodecanoyl-[acp] + CO2 + Acyl-carrier protein (R04960, EC 2.3.1.-). Catalysed by fatty acid synthase, bacteria type: BLJ_1807.
(14) 3-Oxodecanoyl-[acp] <=> (3R)-3-Hydroxydecanoyl-[acyl-carrier protein]. (3R)-3-Hydroxydecanoyl-[acyl-carrier protein] + NADP+ <=> 3-Oxodecanoyl-[acp] + NADPH (R04534, EC 2.3.1.-). Catalysed by fatty acid synthase, bacteria type: BLJ_1807.
(15) (3R)-3-Hydroxydecanoyl-[acyl-carrier protein] <=> trans-Dec-2-enoyl-[acp]. (3R)-3-Hydroxydecanoyl-[acyl-carrier protein] <=> trans-Dec-2-enoyl-[acp] + H2O (R04535, EC 2.3.1.-). Catalysed by fatty acid synthase, bacteria type: BLJ_1807.
(16) trans-Dec-2-enoyl-[acp] <=> Decanoyl-[acp]. Decanoyl-[acp] + NAD+ <=> trans-Dec-2-enoyl-[acp] + NADH + H+ (R04961, EC 2.3.1.-). Catalysed by fatty acid synthase, bacteria type: BLJ_1807.
(17) Decanoyl-[acp] + Malonyl-[acyl-carrier protein] => 3-Oxododecanoyl-[acp]. Decanoyl-[acp] + Malonyl-[acyl-carrier protein] <=> 3-Oxododecanoyl-[acp] + CO2 + Acyl-carrier protein (R04963, EC 2.3.1.-). Catalysed by fatty acid synthase, bacteria type: BLJ_1807.
(18) 3-Oxododecanoyl-[acp] <=> (3R)-3-Hydroxydodecanoyl-[acyl-carrier protein]. (3R)-3-Hydroxydodecanoyl-[acyl-carrier protein] + NADP+ <=> 3-Oxododecanoyl-[acp] + NADPH + H+ (R04964, EC 2.3.1.-). Catalysed by fatty acid synthase, bacteria type: BLJ_1807.
(19) (3R)-3-Hydroxydodecanoyl-[acyl-carrier protein] <=> trans-Dodec-2-enoyl-[acp]. (3R)-3-Hydroxydodecanoyl-[acyl-carrier protein] <=> trans-Dodec-2-enoyl-[acp] + H2O (R04965, EC 2.3.1.-). Catalysed by fatty acid synthase, bacteria type: BLJ_1807.
(20) trans-Dodec-2-enoyl-[acp] <=> Dodecanoyl-[acyl-carrier protein]. Dodecanoyl-[acyl-carrier protein] + NAD+ <=> trans-Dodec-2-enoyl-[acp] + NADH + H+ (R04724, EC 2.3.1.-). Catalysed by fatty acid synthase, bacteria type: BLJ_1807.
(21) Dodecanoyl-[acyl-carrier protein] + Malonyl-[acyl-carrier protein] => 3-Oxotetradecanoyl-[acp]. Dodecanoyl-[acyl-carrier protein] + Malonyl-[acyl-carrier protein] <=> 3-Oxotetradecanoyl-[acp] + CO2 + Acyl-carrier protein (R04726, EC 2.3.1.-). Catalysed by fatty acid synthase, bacteria type: BLJ_1807.
(22) 3-Oxotetradecanoyl-[acp] <=> (3R)-3-Hydroxytetradecanoyl-[acyl-carrier protein]. (3R)-3-Hydroxytetradecanoyl-[acyl-carrier protein] + NADP+ <=> 3-Oxotetradecanoyl-[acp] + NADPH + H+ (R04566, EC 2.3.1.-). Catalysed by fatty acid synthase, bacteria type: BLJ_1807.
(23) (3R)-3-Hydroxytetradecanoyl-[acyl-carrier protein] <=> trans-Tetradec-2-enoyl-[acp]. (3R)-3-Hydroxytetradecanoyl-[acyl-carrier protein] <=> trans-Tetradec-2-enoyl-[acp] + H2O (R04568, EC 2.3.1.-). Catalysed by fatty acid synthase, bacteria type: BLJ_1807.
(24) trans-Tetradec-2-enoyl-[acp] <=> Tetradecanoyl-[acp]. Tetradecanoyl-[acp] + NAD+ <=> trans-Tetradec-2-enoyl-[acp] + NADH + H+ (R04966, EC 2.3.1.-). Catalysed by fatty acid synthase, bacteria type: BLJ_1807.
(25) Tetradecanoyl-[acp] + Malonyl-[acyl-carrier protein] => 3-Oxohexadecanoyl-[acp]. Tetradecanoyl-[acp] + Malonyl-[acyl-carrier protein] <=> 3-Oxohexadecanoyl-[acp] + CO2 + Acyl-carrier protein (R04968, EC 2.3.1.-). Catalysed by fatty acid synthase, bacteria type: BLJ_1807.
(26) 3-Oxohexadecanoyl-[acp] <=> (3R)-3-Hydroxypalmitoyl-[acyl-carrier protein]. (3R)-3-Hydroxypalmitoyl-[acyl-carrier protein] + NADP+ <=> 3-Oxohexadecanoyl-[acp] + NADPH + H+ (R04543, EC 2.3.1.-). Catalysed by fatty acid synthase, bacteria type: BLJ_1807.
(27) (3R)-3-Hydroxypalmitoyl-[acyl-carrier protein] <=> trans-Hexadec-2-enoyl-[acp]. (3R)-3-Hydroxypalmitoyl-[acyl-carrier protein] <=> trans-Hexadec-2-enoyl-[acp] + H2O (R04544, EC 2.3.1.-). Catalysed by fatty acid synthase, bacteria type: BLJ_1807.
(28) trans-Hexadec-2-enoyl-[acp] <=> Hexadecanoyl-[acp]. Hexadecanoyl-[acp] + NAD+ <=> trans-Hexadec-2-enoyl-[acp] + NADH + H+ (R04969, EC 2.3.1.-). Catalysed by fatty acid synthase, bacteria type: BLJ_1807.

## Fatty acid biosynthesis, initiation (module M00082, partly present)
(1) Acetyl-CoA <=> Malonyl-CoA. ATP + Acetyl-CoA + HCO3- <=> ADP + Orthophosphate + Malonyl-CoA (R00742, EC 6.4.1.2). Catalysed by acetyl-CoA/propionyl-CoA/long-chain acyl-CoA carboxylase, biotin carboxylase, biotin carboxyl carrier protein: BLJ_1809.
(2) Malonyl-CoA => Malonyl-[acyl-carrier protein]. Malonyl-CoA + Acyl-carrier protein <=> CoA + Malonyl-[acyl-carrier protein] (R01626, EC 2.3.1.-). Catalysed by fatty acid synthase, bacteria type: BLJ_1807.
(3) From the substrate of step 1: Acetyl-CoA => Acetyl-[acyl-carrier protein]. Acetyl-CoA + Acyl-carrier protein <=> CoA + Acetyl-[acyl-carrier protein] (R01624, EC 2.3.1.-). Catalysed by fatty acid synthase, bacteria type: BLJ_1807.
(4) Acetyl-[acyl-carrier protein] + Malonyl-[acyl-carrier protein] => Acetoacetyl-[acp]. Reaction R04355 (BLJ_1807), as in step 1 of module M00083.

## Further reactions
- Hexadecanoic acid => Palmitoyl-CoA. ATP + Hexadecanoic acid + CoA <=> AMP + Palmitoyl-CoA + Diphosphate (R01280, EC 6.2.1.3). Catalysed by long-chain-fatty-acid---CoA ligase: BLJ_0409, BLJ_0893, BLJ_1105, BLJ_1549.
- Hexadecanoyl-[acp] + Malonyl-[acyl-carrier protein] => 3-Oxostearoyl-[acp]. Hexadecanoyl-[acp] + Malonyl-[acyl-carrier protein] <=> 3-Oxostearoyl-[acp] + Acyl-carrier protein + CO2 (R07762, EC 2.3.1.-). Catalysed by fatty acid synthase, bacteria type: BLJ_1807.
- 3-Oxostearoyl-[acp] <=> (3R)-3-Hydroxyoctadecanoyl-[acyl-carrier protein]. 3-Oxostearoyl-[acp] + NADPH + H+ <=> (3R)-3-Hydroxyoctadecanoyl-[acyl-carrier protein] + NADP+ (R07763, EC 2.3.1.-). Catalysed by fatty acid synthase, bacteria type: BLJ_1807.
- (3R)-3-Hydroxyoctadecanoyl-[acyl-carrier protein] <=> (2E)-Octadecenoyl-[acp]. (3R)-3-Hydroxyoctadecanoyl-[acyl-carrier protein] <=> (2E)-Octadecenoyl-[acp] + H2O (R07764, EC 2.3.1.-). Catalysed by fatty acid synthase, bacteria type: BLJ_1807.
- (2E)-Octadecenoyl-[acp] <=> Octadecanoyl-[acyl-carrier protein]. (2E)-Octadecenoyl-[acp] + NADH + H+ <=> Octadecanoyl-[acyl-carrier protein] + NAD+ (R07765, EC 2.3.1.-). Catalysed by fatty acid synthase, bacteria type: BLJ_1807.
- Hexadecanoyl-[acp] => Palmitoyl-CoA. Hexadecanoyl-[acp] + CoA <=> Palmitoyl-CoA + Acyl-carrier protein (R10700, EC 2.3.1.-). Catalysed by fatty acid synthase, bacteria type: BLJ_1807.
- Long-chain fatty acid => Long-chain acyl-CoA. ATP + Long-chain fatty acid + CoA <=> AMP + Diphosphate + Long-chain acyl-CoA (R00390, EC 6.2.1.3). Catalysed by long-chain-fatty-acid---CoA ligase: BLJ_0409, BLJ_0893, BLJ_1105, BLJ_1549.
- Malonyl-CoA + Acetyl-CoA => Long-chain acyl-CoA. Acetyl-CoA + n Malonyl-CoA + n NADPH + n NADH + 2n H+ <=> Long-chain acyl-CoA + n CoA + n CO2 + n NADP+ + n NAD+ + n H2O (R12328, EC 2.3.1.-). Catalysed by fatty acid synthase, bacteria type: BLJ_1807.

## Modules complete in this genome
- beta-Oxidation, acyl-CoA synthesis (M00086)
- Fatty acid biosynthesis, elongation (M00083)
